M2_S150.asm1 (Gibbons-Lab/2023_cdiff_venturelli): Nitrogen metabolism
Organism: an organism or community that the file does not name
5 reactions and 4 genes.
The model file names no subsystems; reactions are grouped by the subsystem or pathway that their identifiers have in BiGG, VMH, KEGG or MetaCyc, so a group may be only a fragment of its pathway.

1. N-carbamoylputrescine amidohydrolase (CBPAH)
   N-Carbamoylputrescine + 2 H2O + H+ → Bicarbonate + Ammonium + Putrescine  (cytosol)

2. Urea carboxylase (UREASE), EC 6.3.4.6
   ATP + Bicarbonate + Urea ⇌ ADP + Allophanate + H+ + Phosphate  (cytosol)
   Genes: M2_S150_k141_104_78

3. Allophanate hydrolase (ALPHNH), EC 3.5.1.54
   Allophanate + H2O + 3 H+ → 2 CO2 + 2 Ammonium  (cytosol)
   Genes: M2_S150_k141_104_77 and M2_S150_k141_104_78

4. NADH:flavorubredoxin oxidoreductase (NHFRBO), EC 1.7.1.14
   H+ + Nicotinamide adenine dinucleotide - reduced + 2 Nitric oxide → H2O + Nitrous oxide + Nicotinamide adenine dinucleotide  (cytosol)
   Genes: M2_S150_k141_71_99

5. Nitrate reductase (NADH) (NITR), EC 1.7.1.1, 1.7.1.2
   H+ + Nicotinamide adenine dinucleotide - reduced + Nitrate → H2O + Nicotinamide adenine dinucleotide + Nitrite  (cytosol)
   Genes: M2_S150_k141_114_547